# Biosynthesis of cofactors - Yersinia pseudotuberculosis IP 31758 (serotype O:1b) (part 2 of 2)
KEGG pathway ypi01240
Organism: Yersinia pseudotuberculosis IP 31758 (serotype O:1b) (Prokaryotes > Bacteria > Enterobacteria > Yersinia)
Projected from a reference pathway through KEGG orthologs, so not all of it need apply to this organism.

Pantothenate biosynthesis, valine/L-aspartate => pantothenate (module M00119, complete in this genome)
(1) L-Valine <=> 3-Methyl-2-oxobutanoic acid. L-Valine + 2-Oxoglutarate <=> 3-Methyl-2-oxobutanoic acid + L-Glutamate (R01214, EC 2.6.1.42). Catalysed by branched-chain amino acid aminotransferase: ilvE (YpsIP31758_0156).
(2) 3-Methyl-2-oxobutanoic acid => 2-Dehydropantoate. 5,10-Methylenetetrahydrofolate + 3-Methyl-2-oxobutanoic acid + H2O <=> Tetrahydrofolate + 2-Dehydropantoate (R01226, EC 2.1.2.11). Catalysed by 3-methyl-2-oxobutanoate hydroxymethyltransferase: panB (YpsIP31758_3343).
(3) 2-Dehydropantoate => (R)-Pantoate. (R)-Pantoate + NADP+ <=> 2-Dehydropantoate + NADPH + H+ (R02472, EC 1.1.1.169). Catalysed by 2-dehydropantoate 2-reductase: panE (YpsIP31758_3106).
(4) New starting compound: L-Aspartate => beta-Alanine. L-Aspartate <=> beta-Alanine + CO2 (R00489, EC 4.1.1.11). Catalysed by aspartate 1-decarboxylase: panD (YpsIP31758_3345).
(5) (R)-Pantoate + beta-Alanine => Pantothenate. ATP + (R)-Pantoate + beta-Alanine <=> AMP + Diphosphate + Pantothenate (R02473, EC 6.3.2.1). Catalysed by pantoate--beta-alanine ligase: panC (YpsIP31758_3344).

Coenzyme A biosynthesis, pantothenate => CoA (module M00120, complete in this genome)
(1) Pantothenate => D-4'-Phosphopantothenate. ATP + Pantothenate <=> ADP + D-4'-Phosphopantothenate (R03018, EC 2.7.1.33). Catalysed by type I pantothenate kinase: coaA (YpsIP31758_3870).
(2) D-4'-Phosphopantothenate => (R)-4'-Phosphopantothenoyl-L-cysteine. CTP + D-4'-Phosphopantothenate + L-Cysteine <=> CMP + Diphosphate + (R)-4'-Phosphopantothenoyl-L-cysteine (R04231, EC 6.3.2.5). Catalysed by phosphopantothenoylcysteine decarboxylase / phosphopantothenate---cysteine ligase: coaBC (YpsIP31758_0060).
(3) (R)-4'-Phosphopantothenoyl-L-cysteine => Pantetheine 4'-phosphate. (R)-4'-Phosphopantothenoyl-L-cysteine <=> Pantetheine 4'-phosphate + CO2 (R03269, EC 4.1.1.36). Catalysed by phosphopantothenoylcysteine decarboxylase / phosphopantothenate---cysteine ligase: coaBC.
(4) Pantetheine 4'-phosphate => Dephospho-CoA. ATP + Pantetheine 4'-phosphate <=> Diphosphate + Dephospho-CoA (R03035, EC 2.7.7.3). Catalysed by pantetheine-phosphate adenylyltransferase: coaD (YpsIP31758_0065).
(5) Dephospho-CoA => CoA. ATP + Dephospho-CoA <=> ADP + CoA (R00130, EC 2.7.1.24). Catalysed by dephospho-CoA kinase: coaE (YpsIP31758_3374).

Biotin biosynthesis, pimeloyl-ACP/CoA => biotin (module M00123, complete in this genome)
(1) Pimeloyl-[acyl-carrier protein] => 8-Amino-7-oxononanoate. Pimeloyl-[acyl-carrier protein] + L-Alanine <=> 8-Amino-7-oxononanoate + Acyl-carrier protein + CO2 (R10124, EC 2.3.1.47). Catalysed by 8-amino-7-oxononanoate synthase: bioF (YpsIP31758_2843).
(2) New starting compound: Pimeloyl-CoA => 8-Amino-7-oxononanoate. Pimeloyl-CoA + L-Alanine <=> 8-Amino-7-oxononanoate + CoA + CO2 (R03210, EC 2.3.1.47). Catalysed by 8-amino-7-oxononanoate synthase: bioF.
(3) 8-Amino-7-oxononanoate => 7,8-Diaminononanoate. S-Adenosyl-L-methionine + 8-Amino-7-oxononanoate <=> S-Adenosyl-4-methylthio-2-oxobutanoate + 7,8-Diaminononanoate (R03231, EC 2.6.1.62). Catalysed by adenosylmethionine---8-amino-7-oxononanoate aminotransferase: bioA (YpsIP31758_2845).
(4) 7,8-Diaminononanoate => Dethiobiotin. ATP + 7,8-Diaminononanoate + CO2 <=> ADP + Orthophosphate + Dethiobiotin (R03182, EC 6.3.3.3). Catalysed by dethiobiotin synthetase: bioD1 (YpsIP31758_1868), bioD2 (YpsIP31758_2841).
(5) Dethiobiotin => Biotin. Dethiobiotin + Sulfur donor + 2 S-Adenosyl-L-methionine + 2 e- + 2 H+ <=> Biotin + 2 L-Methionine + 2 5'-Deoxyadenosine (R01078, EC 2.8.1.6). Catalysed by biotin synthase: bioB (YpsIP31758_2844).

Molybdenum cofactor biosynthesis, GTP => molybdenum cofactor (module M00880, complete in this genome)
(1) GTP => (8S)-3',8-Cyclo-7,8-dihydroguanosine 5'-triphosphate. GTP + S-Adenosyl-L-methionine + Reduced acceptor <=> (8S)-3',8-Cyclo-7,8-dihydroguanosine 5'-triphosphate + 5'-Deoxyadenosine + L-Methionine + Acceptor (R09394, EC 4.1.99.22). Catalysed by GTP 3',8-cyclase: moaA (YpsIP31758_2836).
(2) (8S)-3',8-Cyclo-7,8-dihydroguanosine 5'-triphosphate => Precursor Z. (8S)-3',8-Cyclo-7,8-dihydroguanosine 5'-triphosphate + H2O <=> Precursor Z + Diphosphate (R11372, EC 4.6.1.17). Catalysed by cyclic pyranopterin monophosphate synthase: moaC (YpsIP31758_2835).
(3) Precursor Z => Molybdopterin. Precursor Z + 2 Thiocarboxy-[sulfur-carrier protein] <=> Molybdopterin + 2 Sulfur-carrier protein (R09395, EC 2.8.1.12). Catalysed by molybdopterin synthase catalytic subunit: moaE (YpsIP31758_2833).
(4) Molybdopterin => Adenylated molybdopterin. ATP + Molybdopterin <=> Diphosphate + Adenylated molybdopterin (R09726, EC 2.7.7.75). Catalysed by molybdopterin adenylyltransferase: YpsIP31758_3470.
(5) Adenylated molybdopterin => Molybdoenzyme molybdenum cofactor. Adenylated molybdopterin + Molybdate <=> Molybdoenzyme molybdenum cofactor + AMP + H2O (R09735, EC 2.10.1.1). Catalysed by molybdopterin molybdotransferase: moeA (YpsIP31758_2480).

Adenine ribonucleotide biosynthesis, IMP => ADP,ATP (module M00049, complete in this genome)
(1) IMP => N6-(1,2-Dicarboxyethyl)-AMP. GTP + IMP + L-Aspartate <=> GDP + Orthophosphate + N6-(1,2-Dicarboxyethyl)-AMP (R01135, EC 6.3.4.4). Catalysed by adenylosuccinate synthase: purA (YpsIP31758_3648).
(2) N6-(1,2-Dicarboxyethyl)-AMP => AMP. N6-(1,2-Dicarboxyethyl)-AMP <=> Fumarate + AMP (R01083, EC 4.3.2.2). Catalysed by adenylosuccinate lyase: purB (YpsIP31758_1610).
(3) AMP => ADP. ATP + AMP <=> 2 ADP (R00127, EC 2.7.4.3). Catalysed by adenylate kinase: adk (YpsIP31758_3054).
(4) ADP => ATP. ATP + NDP <=> ADP + Nucleoside triphosphate (R00331, EC 2.7.4.6). Catalysed by nucleoside-diphosphate kinase: ndk.

Lipoic acid biosynthesis, plants and bacteria, octanoyl-ACP => dihydrolipoyl-E2/H (module M00881, complete in this genome)
(1) Octanoyl-[acp] => [Lipoyl-carrier protein E2]-N6-octanoyl-L-lysine. Octanoyl-[acp] + Lipoyl-carrier protein E2 <=> [Lipoyl-carrier protein E2]-N6-octanoyl-L-lysine + Acyl-carrier protein (R12427, EC 2.3.1.181). Catalysed by lipoyl(octanoyl) transferase: lipB (YpsIP31758_2954).
(2) [Lipoyl-carrier protein E2]-N6-octanoyl-L-lysine => Enzyme N6-(dihydrolipoyl)lysine. [Lipoyl-carrier protein E2]-N6-octanoyl-L-lysine + [Fe-S] cluster scaffold protein carrying a [4Fe-4S]2+ cluster + 2 S-Adenosyl-L-methionine + 2 Reduced [2Fe-2S] ferredoxin + 8 H+ <=> Enzyme N6-(dihydrolipoyl)lysine + [Fe-S] cluster scaffold protein + 2 Hydrogen sulfide + 4 Fe2+ + 2 L-Methionine + 2 5'-Deoxyadenosine + 2 Oxidized [2Fe-2S] ferredoxin (R12423, EC 2.8.1.8). Catalysed by lipoyl synthase: lipA (YpsIP31758_2955).
(3) From the substrate of step 1: Octanoyl-[acp] => [Glycine cleavage system H]-N6-octanoyl-L-lysine. Octanoyl-[acp] + Glycine cleavage system H <=> [Glycine cleavage system H]-N6-octanoyl-L-lysine + Acyl-carrier protein (R12428, EC 2.3.1.181). Catalysed by lipoyl(octanoyl) transferase: lipB.
(4) [Glycine cleavage system H]-N6-octanoyl-L-lysine => Dihydrolipoylprotein. [Glycine cleavage system H]-N6-octanoyl-L-lysine + [Fe-S] cluster scaffold protein carrying a [4Fe-4S]2+ cluster + 2 S-Adenosyl-L-methionine + 2 Reduced [2Fe-2S] ferredoxin + 8 H+ <=> Dihydrolipoylprotein + [Fe-S] cluster scaffold protein + 2 Hydrogen sulfide + 4 Fe2+ + 2 L-Methionine + 2 5'-Deoxyadenosine + 2 Oxidized [2Fe-2S] ferredoxin (R12424, EC 2.8.1.8). Catalysed by lipoyl synthase: lipA.

Glutathione biosynthesis, glutamate => glutathione (module M00118, complete in this genome)
(1) L-Glutamate => gamma-L-Glutamyl-L-cysteine. ATP + L-Glutamate + L-Cysteine <=> ADP + Orthophosphate + gamma-L-Glutamyl-L-cysteine (R00894, EC 6.3.2.2). Catalysed by glutamate---cysteine ligase: gshA (YpsIP31758_3234).
(2) gamma-L-Glutamyl-L-cysteine => Glutathione. ATP + gamma-L-Glutamyl-L-cysteine + Glycine <=> ADP + Orthophosphate + Glutathione (R00497, EC 6.3.2.3). Catalysed by glutathione synthase: gshB (YpsIP31758_0836).

Thiamine biosynthesis, prokaryotes, AIR (+ DXP/tyrosine) => TMP/TPP (module M00127, partly present)
(1) Sulfur-carrier protein => Adenylyl-[sulfur-carrier protein]. Sulfur-carrier protein + ATP <=> Adenylyl-[sulfur-carrier protein] + Diphosphate (R07459, EC 2.7.7.73). Catalysed by sulfur carrier protein ThiS adenylyltransferase: thiF (YpsIP31758_3855).
(2) Adenylyl-[sulfur-carrier protein] => Thiocarboxy-[sulfur-carrier protein]. [Enzyme]-S-sulfanylcysteine + Adenylyl-[sulfur-carrier protein] + Reduced acceptor <=> AMP + Thiocarboxy-[sulfur-carrier protein] + [Enzyme]-cysteine + Acceptor (R07461, EC 2.8.1.4). Catalysed by tRNA uracil 4-sulfurtransferase: thiI (YpsIP31758_3108).
(3) New starting compound: L-Tyrosine => Iminoglycine. L-Tyrosine + S-Adenosyl-L-methionine + Reduced acceptor <=> Iminoglycine + 4-Cresol + 5'-Deoxyadenosine + L-Methionine + Acceptor (R10246, EC 4.1.99.19). Catalysed by 2-iminoacetate synthase: thiH (YpsIP31758_3857).
(4) 1-Deoxy-D-xylulose 5-phosphate + Iminoglycine + Thiocarboxy-[sulfur-carrier protein] => 2-[(2R,5Z)-2-Carboxy-4-methylthiazol-5(2H)-ylidene]ethyl phosphate. 1-Deoxy-D-xylulose 5-phosphate + Iminoglycine + Thiocarboxy-[sulfur-carrier protein] <=> 2-[(2R,5Z)-2-Carboxy-4-methylthiazol-5(2H)-ylidene]ethyl phosphate + Sulfur-carrier protein + 2 H2O (R10247, EC 2.8.1.10). Catalysed by thiazole synthase: thiG (YpsIP31758_3856).
(5) 2-[(2R,5Z)-2-Carboxy-4-methylthiazol-5(2H)-ylidene]ethyl phosphate => 2-(2-Carboxy-4-methylthiazol-5-yl)ethyl phosphate. Reaction R09977. No gene is listed for this step.
(6) New starting compound: Aminoimidazole ribotide => 4-Amino-2-methyl-5-(phosphooxymethyl)pyrimidine. Aminoimidazole ribotide + S-Adenosyl-L-methionine <=> 4-Amino-2-methyl-5-(phosphooxymethyl)pyrimidine + 5'-Deoxyadenosine + L-Methionine + Formate + CO (R03472, EC 4.1.99.17). Catalysed by phosphomethylpyrimidine synthase: thiC (YpsIP31758_3853).
(7) 4-Amino-2-methyl-5-(phosphooxymethyl)pyrimidine => 4-Amino-5-hydroxymethyl-2-methylpyrimidine diphosphate. ATP + 4-Amino-2-methyl-5-(phosphooxymethyl)pyrimidine <=> ADP + 4-Amino-5-hydroxymethyl-2-methylpyrimidine diphosphate (R04509, EC 2.7.4.7). Catalysed by hydroxymethylpyrimidine/phosphomethylpyrimidine kinase: thiD (YpsIP31758_1203).
(8) 4-Amino-5-hydroxymethyl-2-methylpyrimidine diphosphate + 2-(2-Carboxy-4-methylthiazol-5-yl)ethyl phosphate => Thiamin monophosphate. 4-Amino-5-hydroxymethyl-2-methylpyrimidine diphosphate + 2-(2-Carboxy-4-methylthiazol-5-yl)ethyl phosphate <=> Thiamin monophosphate + Diphosphate + CO2 (R10712, EC 2.5.1.3). Catalysed by thiamine-phosphate pyrophosphorylase: thiE (YpsIP31758_3854).
(9) Thiamin monophosphate => Thiamin diphosphate. ATP + Thiamin monophosphate <=> ADP + Thiamin diphosphate (R00617, EC 2.7.4.16). Catalysed by thiamine-monophosphate kinase: thiL (YpsIP31758_3114).

Pimeloyl-ACP biosynthesis, BioC-BioH pathway, malonyl-ACP => pimeloyl-ACP (module M00572, partly present)
(1) Malonyl-[acyl-carrier protein] => Malonyl-[acp] methyl ester. S-Adenosyl-L-methionine + Malonyl-[acyl-carrier protein] <=> S-Adenosyl-L-homocysteine + Malonyl-[acp] methyl ester (R09543, EC 2.1.1.197). Catalysed by malonyl-CoA O-methyltransferase: bioC (YpsIP31758_2842).
(2) Malonyl-[acp] methyl ester => 3-Ketoglutaryl-[acp] methyl ester. Malonyl-[acp] methyl ester + Malonyl-[acyl-carrier protein] <=> 3-Ketoglutaryl-[acp] methyl ester + CO2 + Acyl-carrier protein (R10115, EC 2.3.1.179, 2.3.1.41). Catalysed by 3-oxoacyl-[acyl-carrier-protein] synthase I: fabB (YpsIP31758_1411), YpsIP31758_2520; 3-oxoacyl-[acyl-carrier-protein] synthase II: fabF (YpsIP31758_1580), YpsIP31758_2547.
(3) 3-Ketoglutaryl-[acp] methyl ester => 3-Hydroxyglutaryl-[acp] methyl ester. 3-Ketoglutaryl-[acp] methyl ester + NADPH + H+ <=> 3-Hydroxyglutaryl-[acp] methyl ester + NADP+ (R10116, EC 1.1.1.100). Catalysed by 3-oxoacyl-[acyl-carrier protein] reductase: fabG (YpsIP31758_1578), YpsIP31758_2519.
(4) 3-Hydroxyglutaryl-[acp] methyl ester => Enoylglutaryl-[acp] methyl ester. 3-Hydroxyglutaryl-[acp] methyl ester <=> Enoylglutaryl-[acp] methyl ester + H2O (R10117, EC 4.2.1.59). Catalysed by 3-hydroxyacyl-[acyl-carrier-protein] dehydratase: fabZ (YpsIP31758_1024), YpsIP31758_2521.
(5) Enoylglutaryl-[acp] methyl ester => Glutaryl-[acp] methyl ester. Reaction R10118. No gene is listed for this step.
(6) Glutaryl-[acp] methyl ester => 3-Ketopimeloyl-[acp] methyl ester. Glutaryl-[acp] methyl ester + Malonyl-[acyl-carrier protein] <=> 3-Ketopimeloyl-[acp] methyl ester + CO2 + Acyl-carrier protein (R10119, EC 2.3.1.179, 2.3.1.41). Catalysed by 3-oxoacyl-[acyl-carrier-protein] synthase I: fabB, YpsIP31758_2520; 3-oxoacyl-[acyl-carrier-protein] synthase II: fabF, YpsIP31758_2547.
(7) 3-Ketopimeloyl-[acp] methyl ester => 3-Hydroxypimeloyl-[acp] methyl ester. 3-Ketopimeloyl-[acp] methyl ester + NADPH + H+ <=> 3-Hydroxypimeloyl-[acp] methyl ester + NADP+ (R10120, EC 1.1.1.100). Catalysed by 3-oxoacyl-[acyl-carrier protein] reductase: fabG, YpsIP31758_2519.
(8) 3-Hydroxypimeloyl-[acp] methyl ester => Enoylpimeloyl-[acp] methyl ester. 3-Hydroxypimeloyl-[acp] methyl ester <=> Enoylpimeloyl-[acp] methyl ester + H2O (R10121, EC 4.2.1.59). Catalysed by 3-hydroxyacyl-[acyl-carrier-protein] dehydratase: fabZ, YpsIP31758_2521.
(9) Enoylpimeloyl-[acp] methyl ester => Pimeloyl-[acyl-carrier protein] methyl ester. Reaction R10122. No gene is listed for this step.
(10) Pimeloyl-[acyl-carrier protein] methyl ester => Pimeloyl-[acyl-carrier protein]. Pimeloyl-[acyl-carrier protein] methyl ester + H2O <=> Pimeloyl-[acyl-carrier protein] + Methanol (R09725, EC 3.1.1.85). Catalysed by pimeloyl-[acyl-carrier protein] methyl ester esterase: bioH (YpsIP31758_3988).

C1-unit interconversion, prokaryotes (module M00140, partly present)
(1) Tetrahydrofolate => 5,10-Methylenetetrahydrofolate. 5,10-Methylenetetrahydrofolate + Glycine + H2O <=> Tetrahydrofolate + L-Serine (R00945, EC 2.1.2.1). Catalysed by glycine hydroxymethyltransferase: glyA (YpsIP31758_1158).
(2) 5,10-Methylenetetrahydrofolate <=> 5,10-Methenyltetrahydrofolate. 5,10-Methylenetetrahydrofolate + NADP+ <=> 5,10-Methenyltetrahydrofolate + NADPH (R01220, EC 1.5.1.5). Catalysed by methylenetetrahydrofolate dehydrogenase (NADP+) / methenyltetrahydrofolate cyclohydrolase: folD (YpsIP31758_3012).
(3) 5,10-Methenyltetrahydrofolate <=> 10-Formyltetrahydrofolate. 5,10-Methenyltetrahydrofolate + H2O <=> 10-Formyltetrahydrofolate + H+ (R01655, EC 3.5.4.9). Catalysed by methylenetetrahydrofolate dehydrogenase (NADP+) / methenyltetrahydrofolate cyclohydrolase: folD.
(4) 10-Formyltetrahydrofolate => Tetrahydrofolate. Reaction R00943. No gene is listed for this step.

Further reactions
Cob(II)yrinate a,c diamide => Adenosyl cobyrinate a,c diamide. 2 ATP + 2 Cob(II)yrinate a,c diamide + [Reduced NADPH---hemoprotein reductase] <=> 2 Triphosphate + 2 Adenosyl cobyrinate a,c diamide + [Oxidized NADPH---hemoprotein reductase] (R12184, EC 2.5.1.17). Catalysed by cob(I)alamin adenosyltransferase: cobO (YpsIP31758_1927).
Coproporphyrin III => Fe-coproporphyrin III. Fe-coproporphyrin III + 2 H+ <=> Coproporphyrin III + Fe2+ (R11329, EC 4.99.1.9). Catalysed by protoporphyrin/coproporphyrin ferrochelatase: hemH.
D-Fructose 6-phosphate => D-Mannose 6-phosphate. D-Mannose 6-phosphate <=> D-Fructose 6-phosphate (R00772, EC 5.3.1.8). Catalysed by mannose-6-phosphate isomerase: manA (YpsIP31758_1874).
D-Glucose 1-phosphate => UDP-glucose. UTP + D-Glucose 1-phosphate <=> Diphosphate + UDP-glucose (R00289, EC 2.7.7.9). Catalysed by UTP--glucose-1-phosphate uridylyltransferase: YpsIP31758_2437, galU (YpsIP31758_2438).
UDP-glucose => UDP-glucuronate. UDP-glucose + H2O + 2 NAD+ <=> UDP-glucuronate + 2 NADH + 2 H+ (R00286, EC 1.1.1.22). Catalysed by UDPglucose 6-dehydrogenase: YpsIP31758_1968.
Thiamin monophosphate => Thiamine. Thiamin monophosphate + H2O <=> Thiamine + Orthophosphate (R02135, EC 3.1.3.1). Catalysed by alkaline phosphatase: YpsIP31758_1835.
8-Amino-7-(carboxyamino)nonanoate => Dethiobiotin. 8-Amino-7-(carboxyamino)nonanoate + ATP <=> Dethiobiotin + ADP + Orthophosphate (R12934, EC 6.3.3.3). Catalysed by dethiobiotin synthetase: bioD1, bioD2.
Chorismate => 4-Amino-4-deoxychorismate. Chorismate + L-Glutamine <=> 4-Amino-4-deoxychorismate + L-Glutamate (R01716, EC 2.6.1.85). Catalysed by para-aminobenzoate synthetase component II: pabA (YpsIP31758_3948); para-aminobenzoate synthetase component I: pabB (YpsIP31758_2353).
4-Amino-4-deoxychorismate => 4-Aminobenzoate. 4-Amino-4-deoxychorismate <=> 4-Aminobenzoate + Pyruvate (R05553, EC 4.1.3.38). Catalysed by 4-amino-4-deoxychorismate lyase: pabC (YpsIP31758_1581).
Phylloquinone => Phylloquinol. Phylloquinone + NADH + H+ <=> Phylloquinol + NAD+ (R03816, EC 1.6.5.2). Catalysed by NAD(P)H dehydrogenase (quinone): wrbA (YpsIP31758_2261); NAD(P)H dehydrogenase (quinone): YpsIP31758_1619.
Heme => Heme O. Heme + H2O + trans,trans-Farnesyl diphosphate <=> Heme O + Diphosphate (R07411, EC 2.5.1.141). Catalysed by heme o synthase: cyoE (YpsIP31758_3102).
GTP => 7,8-Dihydroneopterin 3'-triphosphate. GTP + H2O <=> 7,8-Dihydroneopterin 3'-triphosphate + Formate (R00424, EC 3.5.4.16). Catalysed by GTP cyclohydrolase IA: folE.
7,8-Dihydroneopterin 3'-triphosphate => 6-Pyruvoyltetrahydropterin. 7,8-Dihydroneopterin 3'-triphosphate <=> 6-Pyruvoyltetrahydropterin + Triphosphate (R04286, EC 4.2.3.12). Catalysed by 6-pyruvoyltetrahydropterin/6-carboxytetrahydropterin synthase: YpsIP31758_3312.
4-Methyl-5-(2-phosphooxyethyl)thiazole + 4-Amino-5-hydroxymethyl-2-methylpyrimidine diphosphate => Thiamin monophosphate. 4-Amino-5-hydroxymethyl-2-methylpyrimidine diphosphate + 4-Methyl-5-(2-phosphooxyethyl)thiazole <=> Diphosphate + Thiamin monophosphate (R03223, EC 2.5.1.3). Catalysed by thiamine-phosphate pyrophosphorylase: thiE.
Menaquinone => Menaquinol. Menaquinone + H+ + NADH <=> Menaquinol + NAD+ (R02964, EC 1.6.5.2). Catalysed by NAD(P)H dehydrogenase (quinone): wrbA; NAD(P)H dehydrogenase (quinone): YpsIP31758_1619.
NAD+ => NADP+. ATP + NAD+ <=> ADP + NADP+ (R00104, EC 2.7.1.23). Catalysed by NAD+ kinase: YpsIP31758_2888.
Dihydrofolate <=> Folate. Dihydrofolate + NAD+ <=> Folate + NADH + H+ (R02235, EC 1.5.1.3). Catalysed by dihydrofolate reductase: folA.
Folate => Tetrahydrofolate. Tetrahydrofolate + 2 NAD+ <=> Folate + 2 NADH + 2 H+ (R00937, EC 1.5.1.3). Catalysed by dihydrofolate reductase: folA.
Tetrahydrofolate <=> THF-L-glutamate. ATP + Tetrahydrofolate + L-Glutamate <=> ADP + Orthophosphate + THF-L-glutamate (R00942, EC 6.3.2.17). Catalysed by dihydrofolate synthase / folylpolyglutamate synthase: folC.
Folate => Tetrahydrofolate. Tetrahydrofolate + 2 NADP+ <=> Folate + 2 NADPH + 2 H+ (R00940, EC 1.5.1.3). Catalysed by dihydrofolate reductase: folA.
Dihydrofolate <=> Folate. Dihydrofolate + NADP+ <=> Folate + NADPH + H+ (R02236, EC 1.5.1.3). Catalysed by dihydrofolate reductase: folA.
4-Amino-5-hydroxymethyl-2-methylpyrimidine => 4-Amino-2-methyl-5-(phosphooxymethyl)pyrimidine. ATP + 4-Amino-5-hydroxymethyl-2-methylpyrimidine <=> ADP + 4-Amino-2-methyl-5-(phosphooxymethyl)pyrimidine (R03471, EC 2.7.1.49). Catalysed by hydroxymethylpyrimidine/phosphomethylpyrimidine kinase: thiD.
Enzyme N6-(dihydrolipoyl)lysine <=> Enzyme N6-(lipoyl)lysine. Enzyme N6-(dihydrolipoyl)lysine + NAD+ <=> Enzyme N6-(lipoyl)lysine + NADH + H+ (R07618, EC 1.8.1.4). Catalysed by dihydrolipoyl dehydrogenase: YpsIP31758_0135, lpdA (YpsIP31758_3360).
Pyridoxal <=> Pyridoxal phosphate. ATP + Pyridoxal <=> ADP + Pyridoxal phosphate (R00174, EC 2.7.1.35). Catalysed by pyridoxine kinase: YpsIP31758_1774.
L-Methionine => S-Adenosyl-L-methionine. Orthophosphate + Diphosphate + S-Adenosyl-L-methionine <=> ATP + L-Methionine + H2O (R00177, EC 2.5.1.6). Catalysed by S-adenosylmethionine synthetase: metK (YpsIP31758_0841).
Nicotinamide => Nicotinate. Nicotinamide + H2O <=> Nicotinate + Ammonia (R01268, EC 3.5.1.19). Catalysed by nicotinamidase/pyrazinamidase: pncA (YpsIP31758_1984).
Nicotinate => Nicotinate D-ribonucleotide. Nicotinate D-ribonucleotide + Diphosphate + ADP + Orthophosphate <=> Nicotinate + 5-Phospho-alpha-D-ribose 1-diphosphate + ATP + H2O + H+ (R01724, EC 6.3.4.21). Catalysed by nicotinate phosphoribosyltransferase: pncB (YpsIP31758_2557).
Cob(I)alamin => Cobamide coenzyme. ATP + Cob(I)alamin <=> Triphosphate + Cobamide coenzyme (R01492, EC 2.5.1.17). Catalysed by cob(I)alamin adenosyltransferase: cobO.
Pyridoxine <=> Pyridoxine phosphate. ATP + Pyridoxine <=> ADP + Pyridoxine phosphate (R01909, EC 2.7.1.35). Catalysed by pyridoxine kinase: YpsIP31758_1774.
L-Cysteine => [Enzyme]-S-sulfanylcysteine. [Enzyme]-cysteine + L-Cysteine <=> [Enzyme]-S-sulfanylcysteine + L-Alanine (R07460, EC 2.8.1.7). Catalysed by cysteine desulfurase: iscS (YpsIP31758_1168), YpsIP31758_2004.
Octanoic acid => [Lipoyl-carrier protein E2]-N6-octanoyl-L-lysine. ATP + Octanoic acid + Lipoyl-carrier protein E2 <=> [Lipoyl-carrier protein E2]-N6-octanoyl-L-lysine + AMP + Diphosphate (R12429, EC 6.3.1.20). Catalysed by lipoate---protein ligase: YpsIP31758_1733.
7,8-Dihydrobiopterin => Tetrahydrobiopterin. Tetrahydrobiopterin + NADP+ <=> 7,8-Dihydrobiopterin + NADPH + H+ (R11765, EC 1.5.1.3). Catalysed by dihydrofolate reductase: folA.
THF-polyglutamate <=> THF-polyglutamate. ATP + THF-polyglutamate(n) + L-Glutamate <=> ADP + Orthophosphate + THF-polyglutamate(n+1) (R04241, EC 6.3.2.17). Catalysed by dihydrofolate synthase / folylpolyglutamate synthase: folC.

Other genes on the map
YpsIP31758_3580: SCP-2 sterol transfer family protein [K24843]

Modules complete in this genome
Riboflavin biosynthesis, plants and bacteria, GTP => riboflavin/FMN/FAD (M00125)
Tetrahydrofolate biosynthesis, GTP => THF (M00126)
Adenine ribonucleotide biosynthesis, IMP => ADP,ATP (M00049)
De novo pyrimidine biosynthesis, glutamine (+ PRPP) => UMP (M00051)
Pyrimidine ribonucleotide biosynthesis, UMP => UDP/UTP,CDP/CTP (M00052)
NAD biosynthesis, aspartate => quinolinate => NAD (M00115)
Menaquinone biosynthesis, chorismate (+ polyprenyl-PP) => menaquinol (M00116)
Ubiquinone biosynthesis, prokaryotes, chorismate (+ polyprenyl-PP) => ubiquinol (M00117)
Glutathione biosynthesis, glutamate => glutathione (M00118)
Pantothenate biosynthesis, valine/L-aspartate => pantothenate (M00119)
Coenzyme A biosynthesis, pantothenate => CoA (M00120)
Heme biosynthesis, plants and bacteria, glutamate => heme (M00121)
Biotin biosynthesis, pimeloyl-ACP/CoA => biotin (M00123)
Pyridoxal phosphate biosynthesis, erythrose-4P => pyridoxal-P (M00124)
Siroheme biosynthesis, glutamyl-tRNA => siroheme (M00846)
Lipoic acid biosynthesis, plants and bacteria, octanoyl-ACP => dihydrolipoyl-E2/H (M00881)
Molybdenum cofactor biosynthesis, GTP => molybdenum cofactor (M00880)
Ubiquinone biosynthesis, O2-independent, prokaryotes, chorismate (+ polyprenyl-PP) => ubiquinol (M00989)
